Pathway: Nucleotide metabolism - Candidatus Legionella polyplacis
KEGG pathway les01232
Organism: Candidatus Legionella polyplacis (Prokaryotes > Bacteria > other Gammaproteobacteria > Legionella)
The steps and any description are KEGG's general ones. This genome's genes are matched to them by orthology.
Class: Pathway map

## Deoxyribonucleotide biosynthesis, ADP/GDP/CDP/UDP => dATP/dGTP/dCTP/dUTP (module M00053, complete in this genome)
Step 1: ADP => dADP. dADP + Thioredoxin disulfide + H2O <=> Thioredoxin + ADP (R02017, EC 1.17.4.1). Catalysed by ribonucleoside-diphosphate reductase alpha chain: CCU22_00160; ribonucleoside-diphosphate reductase beta chain: CCU22_00155.
Step 2: dADP <=> dATP. ATP + dADP <=> ADP + dATP (R01137, EC 2.7.4.6). Catalysed by nucleoside-diphosphate kinase: CCU22_00355.
Step 3: New starting compound: GDP => dGDP. dGDP + Thioredoxin disulfide + H2O <=> GDP + Thioredoxin (R02019, EC 1.17.4.1). Catalysed by ribonucleoside-diphosphate reductase alpha chain: CCU22_00160; ribonucleoside-diphosphate reductase beta chain: CCU22_00155.
Step 4: dGDP <=> dGTP. ATP + dGDP <=> ADP + dGTP (R01857, EC 2.7.4.6). Catalysed by nucleoside-diphosphate kinase: CCU22_00355.
Step 5: New starting compound: CDP => dCDP. dCDP + Thioredoxin disulfide + H2O <=> Thioredoxin + CDP (R02024, EC 1.17.4.1). Catalysed by ribonucleoside-diphosphate reductase alpha chain: CCU22_00160; ribonucleoside-diphosphate reductase beta chain: CCU22_00155.
Step 6: dCDP <=> dCTP. ATP + dCDP <=> ADP + dCTP (R02326, EC 2.7.4.6). Catalysed by nucleoside-diphosphate kinase: CCU22_00355.
Step 7: New starting compound: UDP <=> dUDP. dUDP + Thioredoxin disulfide + H2O <=> Thioredoxin + UDP (R02018, EC 1.17.4.1). Catalysed by ribonucleoside-diphosphate reductase alpha chain: CCU22_00160; ribonucleoside-diphosphate reductase beta chain: CCU22_00155.
Step 8: dUDP <=> dUTP. ATP + dUDP <=> ADP + dUTP (R02331, EC 2.7.4.6). Catalysed by nucleoside-diphosphate kinase: CCU22_00355.

## Pyrimidine deoxyribonucleotide biosynthesis, UDP => dTTP (module M00938, complete in this genome)
Step 1: UDP <=> dUDP. Reaction R02018 (CCU22_00160, CCU22_00155), as in step 7 of module M00053.
Step 2: dUDP <=> dUTP. Reaction R02331 (CCU22_00355), as in step 8 of module M00053.
Step 3: dUTP => dUMP. dUTP + H2O <=> dUMP + Diphosphate (R02100, EC 3.6.1.23). Catalysed by dUTP diphosphatase: CCU22_01545.
Step 4: dUMP => dTMP. dUMP + 5,10-Methylenetetrahydrofolate <=> Dihydrofolate + dTMP (R02101, EC 2.1.1.45). Catalysed by thymidylate synthase: CCU22_01680.
Step 5: dTMP => dTDP. ATP + dTMP <=> ADP + dTDP (R02094, EC 2.7.4.9). Catalysed by dTMP kinase: tmk (CCU22_00275).
Step 6: dTDP <=> dTTP. ATP + dTDP <=> ADP + dTTP (R02093, EC 2.7.4.6). Catalysed by nucleoside-diphosphate kinase: CCU22_00355.

## Guanine ribonucleotide biosynthesis, IMP => GDP,GTP (module M00050, complete in this genome)
Step 1: IMP => Xanthosine 5'-phosphate. IMP + NAD+ + H2O <=> Xanthosine 5'-phosphate + NADH + H+ (R01130, EC 1.1.1.205). Catalysed by IMP dehydrogenase: CCU22_02190.
Step 2: Xanthosine 5'-phosphate => GMP. ATP + Xanthosine 5'-phosphate + Ammonia <=> AMP + Diphosphate + GMP (R01230, EC 6.3.5.2). Catalysed by GMP synthase (glutamine-hydrolysing): CCU22_02195. Alternatively: ATP + Xanthosine 5'-phosphate + L-Glutamine + H2O <=> AMP + Diphosphate + GMP + L-Glutamate (R01231, EC 6.3.5.2). Catalysed by GMP synthase (glutamine-hydrolysing): CCU22_02195.
Step 3: GMP <=> GDP. ATP + GMP <=> ADP + GDP (R00332, EC 2.7.4.8). Catalysed by guanylate kinase: CCU22_02480.
Step 4: GDP <=> GTP. ATP + GDP <=> ADP + GTP (R00330, EC 2.7.4.6). Catalysed by nucleoside-diphosphate kinase: CCU22_00355.

## Pyrimidine ribonucleotide biosynthesis, UMP => UDP/UTP,CDP/CTP (module M00052, complete in this genome)
Step 1: UMP <=> UDP. ATP + UMP <=> ADP + UDP (R00158, EC 2.7.4.22). Catalysed by uridylate kinase: CCU22_02220.
Step 2: UDP <=> UTP. ATP + UDP <=> ADP + UTP (R00156, EC 2.7.4.6). Catalysed by nucleoside-diphosphate kinase: CCU22_00355.
Step 3: UTP => CTP. ATP + UTP + Ammonia <=> ADP + Orthophosphate + CTP (R00571, EC 6.3.4.2). Catalysed by CTP synthase: pyrG (CCU22_00040). Alternatively: ATP + UTP + L-Glutamine + H2O <=> ADP + Orthophosphate + CTP + L-Glutamate (R00573, EC 6.3.4.2). Catalysed by CTP synthase: pyrG.
Step 4: CTP <=> CDP. ATP + CDP <=> ADP + CTP (R00570, EC 2.7.4.6). Catalysed by nucleoside-diphosphate kinase: CCU22_00355.

## Adenine ribonucleotide biosynthesis, IMP => ADP,ATP (module M00049, complete in this genome)
Step 1: IMP => N6-(1,2-Dicarboxyethyl)-AMP. GTP + IMP + L-Aspartate <=> GDP + Orthophosphate + N6-(1,2-Dicarboxyethyl)-AMP (R01135, EC 6.3.4.4). Catalysed by adenylosuccinate synthase: CCU22_00630.
Step 2: N6-(1,2-Dicarboxyethyl)-AMP => AMP. N6-(1,2-Dicarboxyethyl)-AMP <=> Fumarate + AMP (R01083, EC 4.3.2.2). Catalysed by adenylosuccinate lyase: CCU22_02260.
Step 3: AMP <=> ADP. ATP + AMP <=> 2 ADP (R00127, EC 2.7.4.3). Catalysed by adenylate kinase: CCU22_01785.
Step 4: ADP <=> ATP. ATP + NDP <=> ADP + Nucleoside triphosphate (R00331, EC 2.7.4.6). Catalysed by nucleoside-diphosphate kinase: CCU22_00355.

## Guanine ribonucleotide degradation, GMP => Urate (module M00959, partly present)
Step 1: GMP => Guanosine. GMP + H2O <=> Guanosine + Orthophosphate (R01227, EC 3.1.3.5). Catalysed by 5'/3'-nucleotidase: CCU22_01760.
Step 2: Guanosine <=> Guanine. Guanosine + Orthophosphate <=> Guanine + alpha-D-Ribose 1-phosphate (R02147, EC 2.4.2.1). Catalysed by purine-nucleoside phosphorylase: CCU22_00580.
Step 3: Guanine => Xanthine. Reaction R01676. No gene is listed for this step.
Step 4: Xanthine => Urate. Reaction R02103 or R02107. No gene is listed for this step.

## Further reactions
- IMP => Inosine. IMP + H2O <=> Inosine + Orthophosphate (R01126, EC 3.1.3.5). Catalysed by 5'/3'-nucleotidase: CCU22_01760.
- AMP => Adenosine. AMP + H2O <=> Adenosine + Orthophosphate (R00183, EC 3.1.3.5). Catalysed by 5'/3'-nucleotidase: CCU22_01760.
- Inosine <=> Hypoxanthine. Inosine + Orthophosphate <=> Hypoxanthine + alpha-D-Ribose 1-phosphate (R01863, EC 2.4.2.1). Catalysed by purine-nucleoside phosphorylase: CCU22_00580.
- Hypoxanthine => IMP. IMP + Diphosphate <=> Hypoxanthine + 5-Phospho-alpha-D-ribose 1-diphosphate (R01132, EC 2.4.2.8). Catalysed by hypoxanthine phosphoribosyltransferase: CCU22_01985.
- dGMP => Deoxyguanosine. dGMP + H2O <=> Deoxyguanosine + Orthophosphate (R01968, EC 3.1.3.5). Catalysed by 5'/3'-nucleotidase: CCU22_01760.
- Deoxyguanosine <=> Guanine. Deoxyguanosine + Orthophosphate <=> Guanine + 2-Deoxy-D-ribose 1-phosphate (R01969, EC 2.4.2.1). Catalysed by purine-nucleoside phosphorylase: CCU22_00580.
- Guanine => GMP. GMP + Diphosphate <=> Guanine + 5-Phospho-alpha-D-ribose 1-diphosphate (R01229, EC 2.4.2.8). Catalysed by hypoxanthine phosphoribosyltransferase: CCU22_01985.
- dGMP <=> dGDP. ATP + dGMP <=> ADP + dGDP (R02090, EC 2.7.4.8). Catalysed by guanylate kinase: CCU22_02480.
- UMP => Uridine. UMP + H2O <=> Uridine + Orthophosphate (R00963, EC 3.1.3.5). Catalysed by 5'/3'-nucleotidase: CCU22_01760.
- Uridine => UMP. ATP + Uridine <=> ADP + UMP (R00964, EC 2.7.1.48). Catalysed by uridine kinase: CCU22_01250.
- Uridine => UMP. GTP + Uridine <=> GDP + UMP (R00968, EC 2.7.1.48). Catalysed by uridine kinase: CCU22_01250.
- CMP => Cytidine. CMP + H2O <=> Cytidine + Orthophosphate (R00511, EC 3.1.3.5). Catalysed by 5'/3'-nucleotidase: CCU22_01760.
- Cytidine => CMP. ATP + Cytidine <=> ADP + CMP (R00513, EC 2.7.1.48). Catalysed by uridine kinase: CCU22_01250.
- CMP <=> CDP. ATP + CMP <=> ADP + CDP (R00512, EC 2.7.4.25). Catalysed by CMP/dCMP kinase: CCU22_00240.
- Cytidine => CMP. GTP + Cytidine <=> GDP + CMP (R00517, EC 2.7.1.48). Catalysed by uridine kinase: CCU22_01250.
- dUMP => dUDP. ATP + dUMP <=> ADP + dUDP (R02098, EC 2.7.4.9). Catalysed by dTMP kinase: tmk.
- dUMP => Deoxyuridine. dUMP + H2O <=> Deoxyuridine + Orthophosphate (R02102, EC 3.1.3.5). Catalysed by 5'/3'-nucleotidase: CCU22_01760.
- dCMP => Deoxycytidine. dCMP + H2O <=> Deoxycytidine + Orthophosphate (R01664, EC 3.1.3.5). Catalysed by 5'/3'-nucleotidase: CCU22_01760.
- dCMP <=> dCDP. ATP + dCMP <=> ADP + dCDP (R01665, EC 2.7.4.25). Catalysed by CMP/dCMP kinase: CCU22_00240.
- dCTP => dUTP. dCTP + H2O <=> dUTP + Ammonia (R02325, EC 3.5.4.13). Catalysed by dCTP deaminase: CCU22_01880.
- dTMP => Thymidine. dTMP + H2O <=> Thymidine + Orthophosphate (R01569, EC 3.1.3.5). Catalysed by 5'/3'-nucleotidase: CCU22_01760.
- Adenosine <=> Adenine. Adenosine + Orthophosphate <=> Adenine + alpha-D-Ribose 1-phosphate (R01561, EC 2.4.2.1). Catalysed by purine-nucleoside phosphorylase: CCU22_00580.
- Xanthine => Xanthosine 5'-phosphate. Xanthosine 5'-phosphate + Diphosphate <=> Xanthine + 5-Phospho-alpha-D-ribose 1-diphosphate (R02142, EC 2.4.2.8). Catalysed by hypoxanthine phosphoribosyltransferase: CCU22_01985.
- Xanthosine 5'-phosphate => Xanthosine. Xanthosine 5'-phosphate + H2O <=> Xanthosine + Orthophosphate (R02719, EC 3.1.3.5). Catalysed by 5'/3'-nucleotidase: CCU22_01760.
- Xanthosine <=> Xanthine. Xanthosine + Orthophosphate <=> Xanthine + alpha-D-Ribose 1-phosphate (R02297, EC 2.4.2.1). Catalysed by purine-nucleoside phosphorylase: CCU22_00580.
- dIDP <=> dITP. ATP + dIDP <=> ADP + dITP (R03530, EC 2.7.4.6). Catalysed by nucleoside-diphosphate kinase: CCU22_00355.
- 2'-Deoxyinosine 5'-phosphate => Deoxyinosine. 2'-Deoxyinosine 5'-phosphate + H2O <=> Deoxyinosine + Orthophosphate (R12958, EC 3.1.3.5). Catalysed by 5'/3'-nucleotidase: CCU22_01760.
- Deoxyinosine <=> Hypoxanthine. Deoxyinosine + Orthophosphate <=> Hypoxanthine + 2-Deoxy-D-ribose 1-phosphate (R02748, EC 2.4.2.1). Catalysed by purine-nucleoside phosphorylase: CCU22_00580.
- IDP <=> ITP. ATP + IDP <=> ADP + ITP (R00722, EC 2.7.4.6). Catalysed by nucleoside-diphosphate kinase: CCU22_00355.
- dAMP <=> dADP. ATP + dAMP <=> ADP + dADP (R01547, EC 2.7.4.3). Catalysed by adenylate kinase: CCU22_01785.
- dAMP => Deoxyadenosine. dAMP + H2O <=> Deoxyadenosine + Orthophosphate (R02088, EC 3.1.3.5). Catalysed by 5'/3'-nucleotidase: CCU22_01760.
- Deoxyadenosine <=> Adenine. Deoxyadenosine + Orthophosphate <=> Adenine + 2-Deoxy-D-ribose 1-phosphate (R02557, EC 2.4.2.1). Catalysed by purine-nucleoside phosphorylase: CCU22_00580.

## Modules complete in this genome
- Adenine ribonucleotide biosynthesis, IMP => ADP,ATP (M00049)
- Guanine ribonucleotide biosynthesis, IMP => GDP,GTP (M00050)
- Pyrimidine ribonucleotide biosynthesis, UMP => UDP/UTP,CDP/CTP (M00052)
- Deoxyribonucleotide biosynthesis, ADP/GDP/CDP/UDP => dATP/dGTP/dCTP/dUTP (M00053)
- Pyrimidine deoxyribonucleotide biosynthesis, UDP => dTTP (M00938)
